One subsystem of 100 (emmaatlls/git_repository_emma), a genome-scale metabolic model of an organism or community that the file does not name: 4 reactions.
The model file names no subsystems; reactions are grouped by the subsystem or pathway that their identifiers have in BiGG, VMH, KEGG or MetaCyc, so a group may be only a fragment of its pathway.

- (R)-3-Hydroxytetradecanoyl-[acyl-carrier protein] + CoA <-> Acyl carrier protein + (R)-3-hydroxytetradecanoyl-coa in the cytosol. 3 Hydroxyacyl ACPCoA Transacylase, no gene assigned.
- (R)-3-hydroxytetradecanoyl-coa <-> H2O + Trans-Tetradec-2-enoyl-CoA in the cytosol. 3 hydroxyacyl Coa dehydratase   3R  3 hydroxytetradecanoyl CoA, no gene assigned.
- 3-Oxotetradecanoyl-CoA + H+ + NADPH <-> (R)-3-hydroxytetradecanoyl-coa + NADP+ in the cytosol. 3R  3 Hydroxyacyl CoANADP oxidoreductase (EC 1.1.1.36), no gene assigned.
- 3 Hydroxytetradecanoic acid + ATP + CoA -> (R)-3-hydroxytetradecanoyl-coa + AMP + Diphosphate in the cytosol. R 3 Hydroxyacid Acyl CoA Synthetase  C140, no gene assigned.

Subsystem: PHAs Metabolism